Tryptophan Synthesis in an organism or community that the file does not name
Subsystem of 2015_08_27_model (marichards/methanococcus), a genome-scale metabolic model of an organism or community that the file does not name. It holds 8 reactions and 7 genes.

1. Chorismate pyruvate-lyase (amino-accepting) (rxn00726_c0), EC 4.1.3.27
   NH3 + Chorismate → H + H2O + Pyruvate + Anthranilate  (cytosol)
   Genes: mmp1006 and mmp1005

2. N-(5-Phospho-D-ribosyl)anthranilate:pyrophosphate (rxn00791_c0), EC 2.4.2.18
   PRPP + Anthranilate → PPi + N-5-phosphoribosyl-anthranilate  (cytosol)
   Genes: mmp1007

3. N-(5-Phospho-beta-D-ribosyl)anthranilate ketol-isomerase (rxn02508_c0), EC 5.3.1.24
   N-5-phosphoribosyl-anthranilate ⇌ 1-2-carboxyphenylamino-1-deoxyribulose_5-phosphate  (cytosol)
   Genes: mmp1004

4. 1-(2-Carboxyphenylamino)-1-deoxy-D-ribulose-5-phosphate (rxn02507_c0), EC 4.1.1.48
   H + 1-2-carboxyphenylamino-1-deoxyribulose_5-phosphate → CO2 + H2O + Indoleglycerol_phosphate  (cytosol)
   Genes: mmp1008

5. (1S,2R)-1-C-(indol-3-yl)glycerol 3-phosphate (rxn01682_c0), EC 4.1.2.8, 4.2.1.20
   Indoleglycerol_phosphate ⇌ Glyceraldehyde3-phosphate + indol  (cytosol)
   Genes: mmp1002 and mmp1003

6. L-Serine hydro-lyase (adding indoleglycerol-phosphate) (rxn00474_c0), EC 4.2.1.20
   L-Serine + indol → H2O + L-Tryptophan  (cytosol)
   Genes: mmp1002 and mmp1003

7. L-Serine hydro-lyase (adding indoleglycerol-phosphate) (rxn01964_c0), EC 4.2.1.20
   L-Serine + Indoleglycerol_phosphate → H2O + Glyceraldehyde3-phosphate + L-Tryptophan  (cytosol)
   Genes: mmp1002 and mmp1003

8. Chorismate pyruvate-lyase (amino-accepting) (rxn00727_c0), EC 4.1.3.27
   L-Glutamine + Chorismate → H + L-Glutamate + Pyruvate + Anthranilate  (cytosol)
   Genes: mmp1006 and mmp1005

Genes: mmp1002, mmp1003, mmp1008, mmp1006, mmp1005, mmp1004, mmp1007